One subsystem of ecModel_batch (SysBioChalmers/EnzymeConstrained_humanModels), a genome-scale metabolic model of Homo sapiens: 58 reactions and 29 genes.

reaction | equation | compartment | EC | gene rule | PMID
(No1) | 1-pyrroline-5-carboxylate [mitochondria] + 2 H2O [mitochondria] + NAD+ [mitochondria] + 2.3148e-05 prot_P30038 [extracellular] → glutamate [mitochondria] + H+ [mitochondria] + NADH [mitochondria] | several | - | ALDH4A1 | -
(reversible) (arm) | glutamate + H2O + NAD+ → pmet_HMR_3802_REV | mitochondria | - | GLUD1 or GLUD2 | -
(reversible) (No1) | 3.3467e-06 prot_P00367 [extracellular] + pmet_HMR_3802_REV [mitochondria] → AKG [mitochondria] + H+ [mitochondria] + NADH [mitochondria] + NH3 [mitochondria] | several | - | GLUD1 | -
(arm) | AKG + H+ + NADH + NH3 → pmet_HMR_3802 | mitochondria | - | GLUD1 or GLUD2 | -
(No1) | pmet_HMR_3802 [mitochondria] + 2.1368e-06 prot_P00367 [extracellular] → glutamate [mitochondria] + H2O [mitochondria] + NAD+ [mitochondria] | several | - | GLUD1 | -
(reversible) (arm) | glutamate + H2O + NADP+ → pmet_HMR_3804_REV | mitochondria | - | GLUD1 or GLUD2 | -
(reversible) (No1) | 6.9514e-07 prot_P00367 [extracellular] + pmet_HMR_3804_REV [mitochondria] → AKG [mitochondria] + H+ [mitochondria] + NADPH [mitochondria] + NH3 [mitochondria] | several | - | GLUD1 | -
(arm) | AKG + H+ + NADPH + NH3 → pmet_HMR_3804 | mitochondria | - | GLUD1 or GLUD2 | -
(No1) | 7.1685e-07 prot_P00367 [extracellular] + pmet_HMR_3804 [mitochondria] → glutamate [mitochondria] + H2O [mitochondria] + NADP+ [mitochondria] | several | - | GLUD1 | -
(reversible) (No1) | glutamate [mitochondria] + OAA [mitochondria] + 6.3131e-07 prot_P00505 [extracellular] → AKG [mitochondria] + aspartate [mitochondria] | several | - | GOT2 | -
(No1) | AKG [mitochondria] + aspartate [mitochondria] + 6.3131e-07 prot_P00505 [extracellular] → glutamate [mitochondria] + OAA [mitochondria] | several | - | GOT2 | -
(reversible) (No1) | glutamate [mitochondria] + pyruvate [mitochondria] + 3.215e-05 prot_Q8TD30 [extracellular] → AKG [mitochondria] + alanine [mitochondria] | several | - | GPT2 | -
(No1) | 3-sulfinoalanine [mitochondria] + AKG [mitochondria] + 6.3131e-07 prot_P00505 [extracellular] → 3-sulfinylpyruvic acid [mitochondria] + glutamate [mitochondria] | several | - | GOT2 | -
(reversible) (No1) | glutamate [mitochondria] + succinate semialdehyde [mitochondria] + 9.5238e-06 prot_P80404 [extracellular] → 4-aminobutyrate [mitochondria] + AKG [mitochondria] | several | - | ABAT | -
(No1) | 4-aminobutyrate [mitochondria] + AKG [mitochondria] + 9.5238e-06 prot_P80404 [extracellular] → glutamate [mitochondria] + succinate semialdehyde [mitochondria] | several | - | ABAT | -
(No1) | H2O [mitochondria] + NADP+ [mitochondria] + succinate semialdehyde [mitochondria] + 1.1804e-07 prot_P00338 [extracellular] → H+ [mitochondria] + NADPH [mitochondria] + succinate [mitochondria] | several | - | LDHA | -
(No1) | H2O [mitochondria] + NAD+ [mitochondria] + succinate semialdehyde [mitochondria] + 4.0258e-06 prot_P51649 [extracellular] → H+ [mitochondria] + NADH [mitochondria] + succinate [mitochondria] | several | - | ALDH5A1 | -
(No1) | AKG [mitochondria] + alanine [mitochondria] + 2.4719e-06 prot_Q8TD30 [extracellular] → glutamate [mitochondria] + pyruvate [mitochondria] | several | - | GPT2 | -
(arm) | glutamine + pyruvate → pmet_HMR_4197 | mitochondria | - | AADAT or KYAT3 | -
(No1) | pmet_HMR_4197 [mitochondria] + 9.5785e-06 prot_Q8N5Z0 [extracellular] → 2-oxoglutaramate [mitochondria] + alanine [mitochondria] | several | - | AADAT | -
(No1) | 2-oxoglutaramate [mitochondria] + H2O [mitochondria] + 1.5873e-05 prot_Q9NQR4 [extracellular] → AKG [mitochondria] + NH3 [mitochondria] | several | - | NIT2 | -
(arm) | AKG + tyrosine → pmet_HMR_6780 | mitochondria | - | GOT2 or TAT | -
(No1) | 6.3131e-07 prot_P00505 [extracellular] + pmet_HMR_6780 [mitochondria] → 4-hydroxyphenylpyruvate [mitochondria] + glutamate [mitochondria] | several | - | GOT2 | -
(No2) | pmet_HMR_6780 [mitochondria] + 3.3467e-06 prot_P17735 [extracellular] → 4-hydroxyphenylpyruvate [mitochondria] + glutamate [mitochondria] | several | - | TAT | -
(No2) | pmet_HMR_4197 [mitochondria] + 9.5785e-06 prot_Q6YP21 [extracellular] → 2-oxoglutaramate [mitochondria] + alanine [mitochondria] | several | - | KYAT3 | -
HMR_8626 | acetyl-CoA + aspartate → CoA + N-acetyl-L-aspartate | mitochondria | - | - | -
(No2) | 7.1685e-07 prot_P49448 [extracellular] + pmet_HMR_3804 [mitochondria] → glutamate [mitochondria] + H2O [mitochondria] + NADP+ [mitochondria] | several | - | GLUD2 | -
(reversible) (No2) | 6.9514e-07 prot_P49448 [extracellular] + pmet_HMR_3804_REV [mitochondria] → AKG [mitochondria] + H+ [mitochondria] + NADPH [mitochondria] + NH3 [mitochondria] | several | - | GLUD2 | -
(No2) | pmet_HMR_3802 [mitochondria] + 2.1368e-06 prot_P49448 [extracellular] → glutamate [mitochondria] + H2O [mitochondria] + NAD+ [mitochondria] | several | - | GLUD2 | -
(reversible) (No2) | 3.3467e-06 prot_P49448 [extracellular] + pmet_HMR_3802_REV [mitochondria] → AKG [mitochondria] + H+ [mitochondria] + NADH [mitochondria] + NH3 [mitochondria] | several | - | GLUD2 | -
(No1) | asparagine [mitochondria] + H2O [mitochondria] + 8.7078e-05 prot_Q7L266 [extracellular] → aspartate [mitochondria] + NH3 [mitochondria] | several | - | ASRGL1 | -
(No1) | GSSG [mitochondria] + H+ [mitochondria] + NADPH [mitochondria] + 1.3228e-06 prot_P00390 [extracellular] → 2 GSH [mitochondria] + NADP+ [mitochondria] | several | - | GSR | -
(No1) | 2 ATP [mitochondria] + CO2 [mitochondria] + H2O [mitochondria] + NH3 [mitochondria] + 4.8478e-05 prot_P31327 [extracellular] → 2 ADP [mitochondria] + carbamoyl-phosphate [mitochondria] + Pi [mitochondria] | several | - | CPS1 | -
(No1) | 2 ATP [mitochondria] + H+ [mitochondria] + HCO3- [mitochondria] + NH3 [mitochondria] + 4.8478e-05 prot_P31327 [extracellular] → 2 ADP [mitochondria] + carbamoyl-phosphate [mitochondria] + Pi [mitochondria] | several | - | CPS1 | -
(No1) | glutamine [mitochondria] + H2O [mitochondria] + 1.2626e-05 prot_O94925 [extracellular] → glutamate [mitochondria] + NH3 [mitochondria] | several | - | GLS | -
(No1) | GSSG [cytosol] + H+ [cytosol] + NADPH [cytosol] + 1.3228e-06 prot_P00390 [extracellular] → 2 GSH [cytosol] + NADP+ [cytosol] | several | - | GSR | -
(No1) | D-aspartate [peroxisome] + H2O [peroxisome] + O2 [peroxisome] + 4.3745e-07 prot_Q99489 [extracellular] → H2O2 [peroxisome] + NH3 [peroxisome] + OAA [peroxisome] | several | - | DDO | -
(No1) | H2O [cytosol] + N-acetyl-L-aspartate [cytosol] + 9.1676e-05 prot_Q96HD9 [extracellular] → acetate [cytosol] + aspartate [cytosol] | several | - | ACY3 | -
(No1) | aspartate [cytosol] + ATP [cytosol] + citrulline [cytosol] + 2.145e-05 prot_P00966 [extracellular] → AMP [cytosol] + argininosuccinate [cytosol] + PPi [cytosol] | several | - | ASS1 | -
(reversible) (arm) | argininosuccinate → pmet_HMR_3813_REV | cytosol | - | ASL or CRCP | -
(reversible) (No1) | 8.4688e-05 prot_P04424 [extracellular] + pmet_HMR_3813_REV [cytosol] → arginine [cytosol] + fumarate [cytosol] | several | - | ASL | -
(arm) | arginine + fumarate → pmet_HMR_3813 | cytosol | - | ASL or CRCP | -
(No1) | pmet_HMR_3813 [cytosol] + 8.0515e-06 prot_P04424 [extracellular] → argininosuccinate [cytosol] | several | - | ASL | -
(No2) | pmet_HMR_3813 [cytosol] + 8.0515e-06 prot_O75575 [extracellular] → argininosuccinate [cytosol] | several | - | CRCP | -
(reversible) (No2) | 8.4688e-05 prot_O75575 [extracellular] + pmet_HMR_3813_REV [cytosol] → arginine [cytosol] + fumarate [cytosol] | several | - | CRCP | -
(No1) | AKG [cytosol] + aspartate [cytosol] + 8.6266e-07 prot_P17174 [extracellular] → glutamate [cytosol] + OAA [cytosol] | several | - | GOT1 | -
(No1) | ATP [cytosol] + glutamate [cytosol] + NH3 [cytosol] + 5.2709e-06 prot_P15104 [extracellular] → ADP [cytosol] + glutamine [cytosol] + Pi [cytosol] | several | - | GLUL | -
(No1) | glutamine [cytosol] + H2O [cytosol] + 1.2626e-05 prot_Q9UI32 [extracellular] → glutamate [cytosol] + NH3 [cytosol] | several | - | GLS2 | -
(reversible) (No1) | glutamate [cytosol] + OAA [cytosol] + 8.6266e-07 prot_P17174 [extracellular] → AKG [cytosol] + aspartate [cytosol] | several | - | GOT1 | -
(No1) | AKG [cytosol] + alanine [cytosol] + 2.4719e-06 prot_P24298 [extracellular] → glutamate [cytosol] + pyruvate [cytosol] | several | - | GPT | -
(reversible) (No1) | glutamate [cytosol] + pyruvate [cytosol] + 3.215e-05 prot_P24298 [extracellular] → AKG [cytosol] + alanine [cytosol] | several | - | GPT | -
(reversible) | alanine → D-alanine | cytosol | - | PLPBP | -
HMR_7642 | D-alanine → alanine | cytosol | - | PLPBP | -
(No1) | glutamine [cytosol] + pyruvate [cytosol] + 9.5785e-06 prot_Q16773 [extracellular] → 2-oxoglutaramate [cytosol] + alanine [cytosol] | several | - | KYAT1 | -
(No1) | 2-oxoglutaramate [cytosol] + H2O [cytosol] + 1.5873e-05 prot_Q9NQR4 [extracellular] → AKG [cytosol] + NH3 [cytosol] | several | - | NIT2 | -
(No1) | aspartate [cytosol] + 1.3603e-06 prot_P07954 [extracellular] → fumarate [cytosol] + NH3 [cytosol] | several | - | FH | -
(No1) | aspartate [cytosol] + ATP [cytosol] + glutamine [cytosol] + H2O [cytosol] + 0.0001634 prot_P08243 [extracellular] → AMP [cytosol] + asparagine [cytosol] + glutamate [cytosol] + PPi [cytosol] | several | - | ASNS | -
(No1) | asparagine [cytosol] + H2O [cytosol] + 8.7078e-05 prot_Q7L266 [extracellular] → aspartate [cytosol] + NH3 [cytosol] | several | - | ASRGL1 | -

Subsystem: Alanine, aspartate and glutamate metabolism